# Cardiolipin Biosynthesis CL(i-15:0/18:2(9Z,11Z)/i-22:0/a-25:0) (PW330080)

Organism: Mus musculus
Category: Metabolic
Propagated by homology from PW244222

## Summary
Cardiolipin (CL) is an important component of the inner mitochondrial membrane where it constitutes about 20% of the total lipid composition. It is essential for the optimal function of numerous enzymes that are involved in mitochondrial energy metabolism (Wikipedia). Cardiolipin biosynthesis occurs mainly in the mitochondria, but there also exists an alternative synthesis route for CDP-diacylglycerol that takes place in the endoplasmic reticulum. This second route may supplement this pathway. All membrane-localized enzymes are coloured dark green in the image. First, dihydroxyacetone phosphate (or glycerone phosphate) from glycolysis is used by the cytosolic enzyme glycerol-3-phosphate dehydrogenase [NAD(+)] to synthesize sn-glycerol 3-phosphate. Second, the mitochondrial outer membrane enzyme glycerol-3-phosphate acyltransferase esterifies an acyl-group to the sn-1 position of sn-glycerol 3-phosphate to form 1-acyl-sn-glycerol 3-phosphate (lysophosphatidic acid or LPA). Third, the enzyme 1-acyl-sn-glycerol-3-phosphate acyltransferase converts LPA into phosphatidic acid (PA or 1,2-diacyl-sn-glycerol 3-phosphate) by esterifying an acyl-group to the sn-2 position of the glycerol backbone. PA is then transferred to the inner mitochondrial membrane to continue cardiolipin synthesis. Fourth, magnesium-dependent phosphatidate cytidylyltransferase catalyzes the conversion of PA into CDP-diacylglycerol. Fifth, CDP-diacylglycerol--glycerol-3-phosphate 3-phosphatidyltransferase synthesizes phosphatidylglycerophosphate (PGP). Sixth, phosphatidylglycerophosphatase and protein-tyrosine phosphatase dephosphorylates PGP to form phosphatidylglycerol (PG). Last, cardiolipin synthase catalyzes the synthesis of cardiolipin by transferring a phosphatidyl group from a second CDP-diacylglycerol to PG. It requires a divalent metal cation cofactor.

## Reactions among these elements
1. Dihydroxyacetone phosphate + NADH => Glycerol 3-phosphate + NAD; enzyme: Glycerol-3-phosphate dehydrogenase [NAD(+)], cytoplasmic (Gpd1)
2. Isopentadecanoyl-CoA + Glycerol 3-phosphate => Coenzyme A + LysoPA(i-15:0/0:0); enzyme: Glycerol-3-phosphate acyltransferase

## Proteins
Glycerol-3-phosphate dehydrogenase [NAD(+)], cytoplasmic (Gpd1, P13707); Glycerol-3-phosphate dehydrogenase [NAD(+)], cytoplasmic (Gpd1, Q5DTS5); 1-Acyl-sn-glycerol-3-phosphate acyltransferase epsilon (Agpat5, Q9D1E8); 1-acyl-sn-glycerol-3-phosphate acyltransferase epsilon (Agpat5, Q8CGN6); Phosphatidate cytidylyltransferase 2 (Cds2, Q99L43); Phosphatidate cytidylyltransferase 2 (Cds2, Q6NSU1); CDP-diacylglycerol--glycerol-3-phosphate 3-phosphatidyltransferase, mitochondrial (Pgs1, Q8BHF7); CDP-diacylglycerol--glycerol-3-phosphate 3-phosphatidyltransferase, mitochondrial (Pgs1, Q8R4R7); Phosphatidylglycerophosphatase and protein-tyrosine phosphatase 1 (Ptpmt1, Q66GT5); Phosphatidylglycerophosphatase and protein-tyrosine phosphatase 1 (Ptpmt1, Q9D622); Glycerol-3-phosphate acyltransferase; Cardiolipin synthase

## Genes in the diagram
Gpam, Crls1

## Metabolites
(9Z,11Z)-Octadecadienoyl-CoA; CDP-DG(i-15:0/18:2(9Z,11Z)); CDP-DG(i-22:0/a-25:0); Coenzyme A; Cytidine monophosphate; Cytidine triphosphate; Dihydroxyacetone phosphate; Glycerol 3-phosphate; Hydrogen Ion; Isopentadecanoyl-CoA; LysoPA(i-15:0/0:0); NAD; NADH; PG(16:0/16:0); Phosphate; Pyrophosphate; Water